Cysteine and methionine metabolism rn00920 Sulfur metabolism rn00998 Biosynthesis of various antibiotics rn01100 Metabolic pathways rn01110 Biosynthesis of secondary metabolites rn01120 Microbial metabolism in diverse environments rn01200 Carbon metabolism rn01230 Biosynthesis of amino acids MODULE M00021 Cysteine biosynthesis, serine => cysteine M00785 Cycloserine biosynthesis, arginine/serine => cycloserine in an organism or community that the file does not name
Subsystem of combined_model_with_databases_subs (diCenzo-Lab/011_2023_Soybean_FBA), a genome-scale metabolic model of an organism or community that the file does not name. It holds 6 reactions and 24 genes.

- Shoot_MNXM21 + Shoot_MNXM53 -> Shoot_MNXM12 + Shoot_MNXM418 in the cytosol. Shoot R SERINE-O-ACETTRAN-RXN c, encoded by Shoot_GN7V-44308 or Shoot_GN7V-44907 or Shoot_GN7V-51161 or Shoot_GN7V-52357 or Shoot_GN7V-53129 or Shoot_GN7V-54891 or Shoot_GN7V-55149 or Shoot_GN7V-57443 or Shoot_GN7V-62125 or Shoot_GN7V-63283 or Shoot_GN7V-63617 or Shoot_GN7V-63880.
- Shoot_MNXM21 + Shoot_MNXM53 -> Shoot_MNXM12 + Shoot_MNXM418 in the mitochondrion. Shoot R SERINE-O-ACETTRAN-RXN m, encoded by Shoot_GN7V-44308 or Shoot_GN7V-44907 or Shoot_GN7V-51161 or Shoot_GN7V-52357 or Shoot_GN7V-53129 or Shoot_GN7V-54891 or Shoot_GN7V-55149 or Shoot_GN7V-57443 or Shoot_GN7V-62125 or Shoot_GN7V-63283 or Shoot_GN7V-63617 or Shoot_GN7V-63880.
- Shoot_MNXM21 + Shoot_MNXM53 -> Shoot_MNXM12 + Shoot_MNXM418 in the compartment p. Shoot R SERINE-O-ACETTRAN-RXN p, encoded by Shoot_GN7V-44308 or Shoot_GN7V-44907 or Shoot_GN7V-51161 or Shoot_GN7V-52357 or Shoot_GN7V-53129 or Shoot_GN7V-54891 or Shoot_GN7V-55149 or Shoot_GN7V-57443 or Shoot_GN7V-62125 or Shoot_GN7V-63283 or Shoot_GN7V-63617 or Shoot_GN7V-63880.
- Root_MNXM21 + Root_MNXM53 -> Root_MNXM12 + Root_MNXM418 in the cytosol. Root R SERINE-O-ACETTRAN-RXN c, encoded by Root_GN7V-44308 or Root_GN7V-44907 or Root_GN7V-51161 or Root_GN7V-52357 or Root_GN7V-53129 or Root_GN7V-54891 or Root_GN7V-55149 or Root_GN7V-57443 or Root_GN7V-62125 or Root_GN7V-63283 or Root_GN7V-63617 or Root_GN7V-63880.
- Root_MNXM21 + Root_MNXM53 -> Root_MNXM12 + Root_MNXM418 in the mitochondrion. Root R SERINE-O-ACETTRAN-RXN m, encoded by Root_GN7V-44308 or Root_GN7V-44907 or Root_GN7V-51161 or Root_GN7V-52357 or Root_GN7V-53129 or Root_GN7V-54891 or Root_GN7V-55149 or Root_GN7V-57443 or Root_GN7V-62125 or Root_GN7V-63283 or Root_GN7V-63617 or Root_GN7V-63880.
- Root_MNXM21 + Root_MNXM53 -> Root_MNXM12 + Root_MNXM418 in the compartment p. Root R SERINE-O-ACETTRAN-RXN p, encoded by Root_GN7V-44308 or Root_GN7V-44907 or Root_GN7V-51161 or Root_GN7V-52357 or Root_GN7V-53129 or Root_GN7V-54891 or Root_GN7V-55149 or Root_GN7V-57443 or Root_GN7V-62125 or Root_GN7V-63283 or Root_GN7V-63617 or Root_GN7V-63880.